AGORA2 Staphylococcus epidermidis VCU126: Biotin metabolism
Organism: Staphylococcus epidermidis VCU126
10 reactions and 12 genes.

reaction | equation | compartment | EC | gene rule | PMID
AOXSr: 8-amino-7-oxononanoate synthase | L-alanine + proton + Pimeloyl-CoA <=> 8-Amino-7-oxononanoate + Carbon dioxide + Coenzyme A | cytosol | 2.3.1.47 | - | -
AMAOTr: adenosylmethionine-8-amino-7-oxononanoate transaminase | 8-Amino-7-oxononanoate + S-Adenosyl-L-methionine <=> S-Adenosyl-4-methylthio-2-oxobutanoate + 7,8-Diaminononanoate | cytosol | 2.6.1.62 | 904342.3.2169.peg | -
DBTS: dethiobiotin synthase | ATP + Carbon dioxide + 7,8-Diaminononanoate => ADP + Dethiobiotin + 3 proton + hydrogenphosphate | cytosol | 6.3.3.3 | 904342.3.2170.peg | -
BTS4: Biotin synthase | S-Adenosyl-L-methionine + Dethiobiotin + Sulfur => Biotin + 5-Deoxyadenosine + proton + L-methionine | cytosol | 2.8.1.6 | 904342.3.109.peg | -
BAAH: Biotin-amide amidohydrolase | Biotin amide + Water <=> Biotin + Ammonium | cytosol | - | SEVCU126_RS04610 or SEVCU126_RS10640 or SEVCU126_RS07165 or WP_002456042.1 | -
BACCL: Biotin-[Acetyl Coenzyme A-Carboxylase] Ligase | ATP + Biotin + proton => Biotinyl-5-AMP + Diphosphate | cytosol | 6.2.1.11, 6.3.4.10, 6.3.4.11, 6.3.4.15, 6.3.4.9 | SEVCU126_RS04330 | -
BACCLi: biotin-[acetyl-CoA-carboxylase] ligase, irreversible | Biotinyl-5-AMP + Diphosphate => ATP + Biotin + proton | cytosol | 6.2.1.11, 6.3.4.9, 6.3.4.10, 6.3.4.11, 6.3.4.15 | SEVCU126_RS04330 | -
BTNPL: Holocarboxylase Synthestase (Biotin Protein Ligase) | Apocarboxylase (Lys residue) + Biotinyl-5-AMP => AMP + Holocarboxylase (biotin covalent bound to Lys residue of apoC) + proton | cytosol | - | SEVCU126_RS04330 | -
BTNCLi: biotin-carboxyl-carrier-protein:carbon-dioxide ligase (ADP-forming) | Holocarboxylase (biotin covalent bound to Lys residue of apoC) + ATP + Bicarbonate => ADP + Carboxybiotin-carboxyl-carrier protein + proton + hydrogenphosphate | cytosol | - | (unknown gene and SEVCU126_RS01080 and SEVCU126_RS00790 and SEVCU126_RS00785) or purK [WP_002486052.1] | -
BTND1: Biotinidase (Biotin) | Biocytin + Water => Biotin + L-lysine | cytosol | 3.5.1.12 | SEVCU126_RS10640 or SEVCU126_RS07165 or SEVCU126_RS04610 or WP_002456042.1 | -